heptadecane biosynthesis in an organism or community that the file does not name
Subsystem of bin_026 (David-Lee86/min-com-choc), a genome-scale metabolic model of an organism or community that the file does not name. It holds 3 reactions and 2 genes.

- stearate + a soluble [acyl-carrier protein] + ATP -> a stearoyl-[acp] + AMP + diphosphate in the cytosol. acyl-[acyl-carrier-protein] synthetase  (n-C18:0), encoded by (bin_026_contig19_502_726_+) or (bin_026_contig19_105_524_+).
- a stearoyl-[acp] + NAD(P)H + H+ -> octadecanal + NAD(P)+ + a soluble [acyl-carrier protein] in the cytosol. RXN-11707, no gene assigned.
- octadecanal + dioxygen + 2 NADPH + H+ -> heptadecane + formate + H2O + 2 NADP+ in the cytosol. Octadecanal alkane-lyase, no gene assigned.